Organism: Homo sapiens
Category: Metabolite Pathway / Metabolic

Description
A triglyceride (TG, triacylglycerol, TAG, or triacylglyceride) is an ester derived from glycerol and three fatty acids. Triglycerides are the main constituents of body fat in humans and other animals, as well as vegetable fat. They are also present in the blood to enable the bidirectional transference of adipose fat and blood glucose from the liver, and are a major component of human skin oils. (Wikipedia) De novo biosynthesis of triglycerides is also known as the phosphatidic acid pathway, and it is mainly associated with the liver and adipose tissue. All membrane-localized enzymes are coloured dark green in the image. First, dihydroxyacetone phosphate (or glycerone phosphate) from glycolysis is used by the cytosolic enzyme glycerol-3-phosphate dehydrogenase [NAD(+)] to synthesize sn-glycerol 3-phosphate. Second, the mitochondrial outer membrane enzyme glycerol-3-phosphate acyltransferase esterifies an acyl-group to the sn-1 position of sn-glycerol 3-phosphate to form 1-acyl-sn-glycerol 3-phosphate (lysophosphatidic acid or LPA). The next three steps are localized to the endoplasmic reticulum membrane. The enzyme 1-acyl-sn-glycerol-3-phosphate acyltransferase converts LPA into phosphatidic acid (1,2-diacyl-sn-glycerol 3-phosphate) by esterifying an acyl-group to the sn-2 position of the glycerol backbone. Next, magnesium-dependent phosphatidate phosphatase catalyzes the conversion of phosphatidic acid into diacylglycerol. Last, the enzyme diacylglycerol O-acyltransferase synthesizes triacylglycerol from diacylglycerol and a fatty acyl-CoA.

Reactions
1. NADH + Dihydroxyacetone phosphate + Hydrogen Ion => NAD + Glycerol 3-phosphate; catalysed by Glycerol-3-phosphate dehydrogenase [NAD(+)], cytoplasmic (GPD1)
2. Isotetracosanoyl-CoA + Glycerol 3-phosphate => Coenzyme A + LPA(i-24:0/0:0); catalysed by Glycerol-3-phosphate acyltransferase 1, mitochondrial (GPAM)
3. Heneicosanoyl-CoA + LPA(i-24:0/0:0) => Coenzyme A + PA(i-24:0/21:0); catalysed by 1-acyl-sn-glycerol-3-phosphate acyltransferase alpha (AGPAT1)
4. Water + PA(i-24:0/21:0) => DG(i-24:0/21:0/0:0) + Phosphate; catalysed by Phosphatidate phosphatase LPIN1 (LPIN1)
5. DG(i-24:0/21:0/0:0) + Pentadecanoyl-CoA => Coenzyme A + TG(i-24:0/21:0/15:0); catalysed by Diacylglycerol O-acyltransferase 1 (DGAT1)

Linked pathways
Glycolysis via Dihydroxyacetone phosphate

Proteins
Glycerol-3-phosphate acyltransferase 1, mitochondrial (GPAM, Q9HCL2); Glycerol-3-phosphate dehydrogenase [NAD(+)], cytoplasmic (GPD1, P21695); 1-acyl-sn-glycerol-3-phosphate acyltransferase alpha (AGPAT1, Q99943); Diacylglycerol O-acyltransferase 1 (DGAT1, O75907); Phosphatidate phosphatase LPIN1 (LPIN1, Q14693)

Metabolites
Coenzyme A; DG(i-24:0/21:0/0:0); Dihydroxyacetone phosphate; Glycerol 3-phosphate; Heneicosanoyl-CoA; Hydrogen Ion; Isotetracosanoyl-CoA; LPA(i-24:0/0:0); NAD; NADH; PA(i-24:0/21:0); Pentadecanoyl-CoA; Phosphate; TG(i-24:0/21:0/15:0); Water

References
PMID 18238778, PMID 21873652, PMID 16214399, PMID 8944226, PMID 24549054, PMID 7772607, PMID 14702039, PMID 17974005

Pathway: De Novo Triacylglycerol Biosynthesis TG(i-24:0/21:0/15:0) (SMP0042744, PW043648)